Glycolysis/gluconeogenesis in Streptococcus agalactiae MRI Z1 217
Subsystem of AGORA2 Streptococcus agalactiae MRI Z1 217, a genome-scale metabolic model of Streptococcus agalactiae MRI Z1 217, version 2.01. It holds 32 reactions and 48 genes.

- H2O + Salicin 6-phosphate → 2-(Hydroxymethyl)phenol + D-Glucose 6-phosphate in the cytosol. 6-phospho-beta-glucosidase (EC 3.2.1.86), encoded by SAG0165_RS21370 or WP_000989488.1 or SAG0165_RS13325 or WP_000215677.1.
- D-Glucose 6-phosphate ⇌ beta-D-glucose 6-phosphate in the cytosol. alpha-D-Glucose 6-phosphate ketol-isomerase (EC 5.3.1.9), encoded by SAG0165_RS20635 or QOR44_RS02235 [WP_000148892.1].
- beta-D-glucose 6-phosphate ⇌ D-Fructose 6-phosphate in the cytosol. beta-D-Glucose 6-phosphate ketol-isomerase (EC 5.3.1.9), encoded by SAG0165_RS20635 or QOR44_RS02235 [WP_000148892.1].
- ATP + D-Fructose 6-phosphate → ADP + D-Fructose 1,6-bisphosphate + H+ in the cytosol. Phosphofructokinase (EC 2.7.1.11), encoded by 1154880.3.551_22.peg.
- D-Fructose 1,6-bisphosphate ⇌ Dihydroxyacetone phosphate + Glyceraldehyde 3-phosphate in the cytosol. Fructose-Bisphosphate Aldolase (EC 4.1.2.13), encoded by 1154880.3.1201_5.peg.
- Dihydroxyacetone phosphate ⇌ Glyceraldehyde 3-phosphate in the cytosol. Triose-Phosphate Isomerase (EC 5.3.1.1), encoded by 1154880.3.1666_45.peg.
- Glyceraldehyde 3-phosphate + H2O + NADP+ → 3-Phospho-D-glycerate + 2 H+ + NADPH in the cytosol. glyceraldehyde-3-phosphate dehydrogenase (NADP+) irreversible, encoded by SAG0165_RS21525.
- 3-Phospho-D-glycerate + ATP ⇌ 3-Phospho-D-glyceroyl phosphate + ADP in the cytosol. Phosphoglycerate Kinase (EC 2.7.2.3), encoded by 1154880.3.366_30.peg.
- Glyceraldehyde 3-phosphate + NAD+ + phosphate ⇌ 3-Phospho-D-glyceroyl phosphate + H+ + NADH in the cytosol. Glyceraldehyde-3-Phosphate Dehydrogenase (EC 1.2.1.12, 1.2.1.59), encoded by 1154880.3.368_11.peg.
- Glyceraldehyde 3-phosphate + NADP+ + phosphate ⇌ 3-Phospho-D-glyceroyl phosphate + H+ + NADPH in the cytosol. D-Glyceraldehyde-3-phosphate:NADP+ oxidoreductase(phosphorylating) (EC 1.2.1.13, 1.2.1.59), encoded by 1154880.3.1725_12.peg.
- D-Glycerate 2-phosphate ⇌ 3-Phospho-D-glycerate in the cytosol. Phosphoglycerate Mutase (EC 5.4.2.1, 5.4.2.11, 5.4.2.12), encoded by 1154880.3.1667_33.peg.
- D-Fructose 1,6-bisphosphate + H2O → D-Fructose 6-phosphate + phosphate in the cytosol. Fructose-Bisphosphatase (EC 3.1.3.11), encoded by 1154880.3.2322_9.peg.
- D-Glucose 6-phosphate ⇌ D-Fructose 6-phosphate in the cytosol. Glucose-6-Phosphate Isomerase (EC 5.3.1.9), encoded by 1154880.3.1548_27.peg.
- D-Glucose 1-phosphate ⇌ D-Glucose 6-phosphate in the cytosol. Phosphoglucomutase (EC 5.4.2.2, 5.4.2.5, 5.4.2.8), encoded by WP_000222544.1 or SAG0165_RS23675 or WP_001106854.1.
- H2O + Salicin 6-phosphate → 2-(Hydroxymethyl)phenol + beta-D-glucose 6-phosphate in the cytosol. Salicin 6 phosphate glucohydrolase (EC 3.2.1.86), encoded by (WP_000215677.1 or WP_000989488.1 or SAG0165_RS13325 or SAG0165_RS21370) or (SAG0165_RS13325 or WP_000989488.1 or WP_000215677.1 or SAG0165_RS21370).
- Arbutin 6-phosphate + H2O → D-Glucose 6-phosphate + Hydroquinone in the cytosol. Arbutin 6-phosphate glucohydrolase (EC 3.2.1.86), encoded by SAG0165_RS21370 or WP_000215677.1 or WP_000989488.1 or SAG0165_RS13325.
- Arbutin 6-phosphate + H2O → beta-D-glucose 6-phosphate + Hydroquinone in the cytosol. Arbutin 6-phosphate glucohydrolase (EC 3.2.1.86), encoded by (SAG0165_RS21370 or WP_000215677.1 or WP_000989488.1 or SAG0165_RS13325) or (SAG0165_RS21370 or WP_000989488.1 or SAG0165_RS13325 or WP_000215677.1).
- Acetate + ATP + CoA → Acetyl-CoA + AMP + Diphosphate in the cytosol. Acetyl Coenzyme A Synthetase (EC 6.2.1.1), no gene assigned.
- S-Acetyldihydrolipoamide + CoA ⇌ Acetyl-CoA + dihydrolipoamide in the cytosol. pyruvate dehydrogenase (dihydrolipoamide) reversible (EC 2.3.1.12), encoded by SAG0165_RS13920.
- dihydrolipoamide + NAD+ → H+ + lipoamide + NADH in the cytosol. pyruvate dehydrogenase (dihydrolipoamide dehydrogenase) (EC 1.8.1.4), encoded by SAG0165_RS13915 or SAG0165_RS18860.
- Ethanol + NAD+ ⇌ Acetaldehyde + H+ + NADH in the cytosol. alcohol dehydrogenase (ethanol) (EC 1.1.1.1, 1.1.1.71), encoded by (WP_001200714.1 or SAG0165_RS15885) or (WP_001200714.1 or SAG0165_RS15885).
- 6-Phospho-beta-D-glucosyl-(1,4)-D-glucose + H2O → D-Glucose 6-phosphate + D-glucose in the cytosol. 6-phospho-beta-glucosidase (EC 3.2.1.86), encoded by (SAG0165_RS21370 or WP_000215677.1 or SAG0165_RS13325 or WP_000989488.1) or (WP_000989488.1 or SAG0165_RS13325 or WP_000215677.1 or SAG0165_RS21370).
- beta D-glucose ⇌ D-glucose in the cytosol. aldose 1-epimerase (glucose), reversible (EC 5.1.3.3), encoded by QOR44_RS02455 [WP_000119699.1] or SAG0165_RS15505.
- ATP + D-glucose → ADP + D-Glucose 6-phosphate + H+ in the cytosol. Hexokinase (D-Glucose:ATP) (EC 2.7.1.1, 2.7.1.2), encoded by SAG0165_RS17855 or QOR44_RS02610 [WP_000038547.1].
- D-Glycerate 2-phosphate ⇌ H2O + Phosphoenolpyruvate in the cytosol. Enolase (EC 4.2.1.11), encoded by 1154880.3.969_3.peg.
- ADP + H+ + Phosphoenolpyruvate → ATP + Pyruvate in the cytosol. Pyruvate Kinase (EC 2.7.1.40), encoded by 1154880.3.552_36.peg.
- L-lactate + NAD+ ⇌ H+ + NADH + Pyruvate in the cytosol. L-Lactate Dehydrogenase (EC 1.1.1.27), encoded by (WP_000197060.1 or QOR44_RS04470 [WP_000127487.1] or SAG0165_RS18935 or SAG0165_RS15705) or (WP_000197060.1 or QOR44_RS04470 [WP_000127487.1] or SAG0165_RS15705 or SAG0165_RS18935).
- ATP + phosphate + Pyruvate → AMP + H+ + Phosphoenolpyruvate + Diphosphate in the cytosol. Pyruvate,phosphate dikinase. (EC 2.7.9.1), encoded by WP_000448255.1 or SAG0165_RS13570.
- ATP + D-Fructose 1-phosphate → ADP + D-Fructose 1,6-bisphosphate + H+ in the cytosol. fructose-1-phosphate kinase (EC 2.7.1.56), encoded by (SAG0165_RS20435 or WP_000604234.1 or SAG0165_RS20470) and (SAG0165_RS20435 or SAG0165_RS12965 or WP_017771100.1 or WP_000640761.1).
- ATP + D-Glucose 1-phosphate + H+ → ADP alpha-D-glucoside(2-) + Diphosphate in the cytosol. glucose-1-phosphate adenylyltransferase (EC 2.7.7.27), encoded by (SAG0165_RS14050 or QOR44_RS04090 [WP_000787289.1]) and SAG0165_RS14045.
- ATP + beta D-glucose → ADP + beta-D-glucose 6-phosphate + H+ in the cytosol. ATPD-glucose 6-phosphotransferase (EC 2.7.1.1), encoded by SAG0165_RS17855 or QOR44_RS02610 [WP_000038547.1].
- ATP + D-Tagatose 6-phosphate → ADP + H+ + D-Tagatose 1,6-biphosphate in the cytosol. Phosphofructokinase (EC 2.7.1.11), encoded by ((WP_000604234.1 or SAG0165_RS20435 or SAG0165_RS20470) and (SAG0165_RS20435 or WP_000640761.1 or WP_017771100.1 or SAG0165_RS12965)) or SAG0165_RS15620 or SAG0165_RS22400 or WP_000688177.1.